One subsystem of Smeli (uditakankananonononono/mega27-02-virtual-cell), a genome-scale metabolic model of Sinorhizobium meliloti 1021: 31 reactions and 8 genes.
The model file names no subsystems; reactions are grouped by the subsystem or pathway that their identifiers have in BiGG, VMH, KEGG or MetaCyc, so a group may be only a fragment of its pathway.

- (S)-2-Acetolactate + Thiamine diphosphate ⇌ Hydroxy ethyl Thiamin diphosphate + Pyruvate in the cytosol. Acetolactate synthase (EC 2.2.1.6), encoded by SMa2211.
- O-Acetyl-L-serine + Reduced thioredoxin + Thiosulfate → Acetate + L-Cysteine + Sulfite + Oxidized thioredoxin + H+ in the cytosol. O3-Acetyl-L-serine acetate-lyase (adding hydrogen sulfide), no gene assigned.
- Gly-Cys + H2O ⇌ L-Cysteine + Glycine + H+ in the cytosol. Gly-Cys aminopeptidase, encoded by SMa1329.
- Gly asn L + H2O ⇌ L-Asparagine + Glycine in the cytosol. Aminopeptidase, encoded by SMa1329.
- Gly asp L + H2O ⇌ L-Aspartate + Glycine in the cytosol. Aminopeptidase, encoded by SMa1329.
- Ala L asp L + H2O ⇌ L-Alanine + L-Aspartate in the cytosol. Aminopeptidase, encoded by SMa1329.
- L-Alanine + H2O + NAD+ → H+ + NADH + Ammonium + Pyruvate in the cytosol. L-alanine dehydrogenase (EC 1.4.1.1), encoded by SMc01169.
- Ala-Gln + H2O ⇌ L-Alanine + L-Glutamine in the cytosol. Aminopeptidase, encoded by SMa1329.
- H2O + H+ + Met L ala L C8H16N2O3S ⇌ L-Alanine + L-Methionine in the cytosol. Aminopeptidase, encoded by SMa1329.
- Ala-L-Thr-L + H2O ⇌ L-Alanine + L-Threonine in the cytosol. Aminopeptidase, encoded by SMa1329.
- L-alanylglycine + H2O ⇌ L-Alanine + Glycine in the cytosol. Aminopeptidase, encoded by SMa1329.
- Ala L glu L + H2O ⇌ L-Alanine + L-Glutamate in the cytosol. Aminopeptidase, encoded by SMa1329.
- Ala-Leu + H2O ⇌ L-Alanine + L-Leucine in the cytosol. Aminopeptidase, encoded by SMa1329.
- Ala-His + H2O ⇌ L-Alanine + L-Histidine in the cytosol. Aminopeptidase, encoded by SMa1329.
- Gly-Leu + H2O ⇌ Glycine + L-Leucine + H+ in the cytosol. Gly-Leu aminopeptidase, encoded by SMa1329.
- Gly-Gln + H2O ⇌ L-Glutamine + Glycine in the cytosol. Aminopeptidase, encoded by SMa1329.
- Gly glu L + H2O ⇌ L-Glutamate + Glycine in the cytosol. Aminopeptidase, encoded by SMa1329.
- N2-Acetyl-L-ornithine + L-Glutamate ⇌ N-Acetyl-L-glutamate + Ornithine in the cytosol. Ornithine transacetylase (EC 2.3.1.35), encoded by SMc02450.
- Gly-Met + H2O ⇌ Glycine + L-Methionine in the cytosol. Aminopeptidase, encoded by SMa1329.
- Gly-Phe + H2O ⇌ Glycine + L-Phenylalanine + H+ in the cytosol. Gly-Phe aminopeptidase, encoded by SMa1329.
- Gly-Tyr + H2O ⇌ Glycine + L-Tyrosine + H+ in the cytosol. Gly-Try aminopeptidase, encoded by SMa1329.
- L-Arogenate + Oxaloacetate ⇌ L-Aspartate + Prephenate + H+ in the cytosol. L-Aspartate 2-oxoglutarate aminotransferase, encoded by SMc02393.
- Gly pro L C7H12N2O3 + H2O → Glycine + H+ + L-Proline in the cytosol. Aminopeptidase, encoded by SMa1329.
- H2O + Proline-histidine-glutamine tripeptide → L-Glutamate + L-Histidine + L-Proline in the cytosol. Aminopeptidase, encoded by SMa1329.
- H2O + Serine-glutamine-glycine tripeptide → L-Glutamate + Glycine + L-Serine in the cytosol. Aminopeptidase, encoded by SMa1329.
- L-Aspartate 4-semialdehyde + H+ + NADPH + Putrescine → Carboxyspermidine + H2O + NADP+ in the cytosol. Carboxyspermidine dehydrogenase (EC 1.5.1.43), encoded by SM_b21630.
- Carboxyspermidine + H+ → CO2 + Spermidine in the cytosol. Carboxynorspermidine decarboxylase (EC 4.1.1.96), encoded by SM_b21631.
- S-Adenosyl-L-homocysteine + H+ + 5 Methyltetrahydropteroyltri L glutamate C25H36N8O12 ⇌ S-Adenosyl-L-methionine + Tetrahydropteroyltri L glutamate C24H34N8O12 in the cytosol. 5-methyltetrahydropteroyltriglutamate methyltransferase, no gene assigned.
- Phosphoenolpyruvate + Shikimate 5-phosphate ⇌ 5-O-(1-Carboxyvinyl)-3-phosphoshikimate + Phosphate in the cytosol. 3-phosphoshikimate 1-carboxyvinyltransferase, no gene assigned.
- L-Glutamate 5-semialdehyde + H2O + NAD+ → L-Glutamate + 2 H+ + NADH in the cytosol. PUTA3 (EC 1.2.1.88, 1.5.1.12), encoded by SMc02181.
- O2 + Phenylpyruvate → Benzaldehyde + H+ + Oxalate in the cytosol. Phenylpyruvate oxidation chemical, no gene assigned.

Subsystem: Amino Acid Metabolism